Nitrogen cycle - Clostridium botulinum A ATCC 3502
KEGG pathway cbo01310
Organism: Clostridium botulinum A ATCC 3502 (Prokaryotes > Bacteria > Clostridia > Clostridium)
Projected from a reference pathway through KEGG orthologs, so not all of it need apply to this organism.
Only part of this genome's gene assignments is listed here.
Class: Pathway map

Reactions:
* Nitrogen => Ammonia. 16 ATP + Nitrogen + 8 Reduced ferredoxin + 8 H+ + 16 H2O <=> 16 Orthophosphate + 16 ADP + 8 Oxidized ferredoxin + 2 Ammonia + Hydrogen (R05185, EC 1.18.6.1). Catalysed by nitrogenase iron protein NifH: nifH (CBO0690).
